# Biosynthesis of secondary metabolites - Burkholderia ubonensis (part 2 of 3)
KEGG pathway bub01110
Organism: Burkholderia ubonensis (Prokaryotes > Bacteria > Betaproteobacteria > Burkholderia)
Projected from a reference pathway through KEGG orthologs, so not all of it need apply to this organism.

[Ornithine-ammonia cycle (module M00978, partly present)]
3. Carbamoyl phosphate <=> L-Citrulline. Carbamoyl phosphate + L-Ornithine <=> Orthophosphate + L-Citrulline (R01398, EC 2.1.3.3). Catalysed by ornithine carbamoyltransferase: argF (BW23_2332), argF (BW23_3538).
4. L-Citrulline <=> N-(L-Arginino)succinate. ATP + L-Citrulline + L-Aspartate <=> AMP + Diphosphate + N-(L-Arginino)succinate (R01954, EC 6.3.4.5). Catalysed by argininosuccinate synthase: argG (BW23_4419).
5. N-(L-Arginino)succinate <=> L-Arginine. N-(L-Arginino)succinate <=> Fumarate + L-Arginine (R01086, EC 4.3.2.1). Catalysed by argininosuccinate lyase: argH (BW23_2457).
6. L-Arginine <=> CO2 + Ammonia. Reaction R13308. No gene is listed for this step.

[Trehalose biosynthesis, D-glucose-1P => trehalose (module M00565, partly present)]
1. D-Glucose 1-phosphate <=> ADP-glucose. Reaction R00948. No gene is listed for this step.
2. ADP-glucose <=> Amylose. Reaction R02421. No gene is listed for this step.
3. Amylose <=> Starch (R02110, EC 2.4.1.18). Catalysed by 1,4-alpha-glucan branching enzyme: glgB (BW23_4998).
4. Starch <=> Maltodextrin. Starch + n H2O <=> (n+1) Maltodextrin (R11261, EC 3.2.1.68). Catalysed by isoamylase: glgX (BW23_4997).
5. Maltodextrin <=> 1-alpha-D-[(1->4)-alpha-D-Glucosyl](n-1)-alpha-D-glucopyranoside (R01824, EC 5.4.99.15). Catalysed by (1->4)-alpha-D-glucan 1-alpha-D-glucosylmutase: treY (BW23_4994).
6. 1-alpha-D-[(1->4)-alpha-D-Glucosyl](n-1)-alpha-D-glucopyranoside <=> alpha,alpha-Trehalose. 1-alpha-D-[(1->4)-alpha-D-Glucosyl](n-1)-alpha-D-glucopyranoside + H2O <=> alpha,alpha-Trehalose + Maltodextrin (R11256, EC 3.2.1.141). Catalysed by maltooligosyltrehalose trehalohydrolase: treZ (BW23_4996).

[C10-C20 isoprenoid biosynthesis, bacteria (module M00364, partly present)]
1. Dimethylallyl diphosphate + Isopentenyl diphosphate <=> Geranyl diphosphate. Dimethylallyl diphosphate + Isopentenyl diphosphate <=> Diphosphate + Geranyl diphosphate (R01658, EC 2.5.1.1). Catalysed by farnesyl diphosphate synthase: BW23_4645.
2. Geranyl diphosphate + Isopentenyl diphosphate <=> trans,trans-Farnesyl diphosphate. Geranyl diphosphate + Isopentenyl diphosphate <=> Diphosphate + trans,trans-Farnesyl diphosphate (R02003, EC 2.5.1.10). Catalysed by farnesyl diphosphate synthase: BW23_4645.
3. trans,trans-Farnesyl diphosphate + Isopentenyl diphosphate <=> Geranylgeranyl diphosphate. Reaction R02061. No gene is listed for this step.

[Further reactions]
* trans,trans-Farnesyl diphosphate <=> Presqualene diphosphate. 2 trans,trans-Farnesyl diphosphate <=> Diphosphate + Presqualene diphosphate (R00702, EC 2.5.1.21). Catalysed by farnesyl-diphosphate farnesyltransferase: BW23_5074.
* Presqualene diphosphate <=> Squalene. Presqualene diphosphate + NADPH + H+ <=> Diphosphate + Squalene + NADP+ (R02872, EC 2.5.1.21). Catalysed by farnesyl-diphosphate farnesyltransferase: BW23_5074.
* 3-Oxo-OPC8-CoA <=> OPC6-CoA. OPC6-CoA + Acetyl-CoA <=> CoA + 3-Oxo-OPC8-CoA (R07891, EC 2.3.1.16). Catalysed by acetyl-CoA acyltransferase: BW23_3087, BW23_2175.
* 3-Oxo-OPC6-CoA <=> OPC4-CoA. OPC4-CoA + Acetyl-CoA <=> CoA + 3-Oxo-OPC6-CoA (R07895, EC 2.3.1.16). Catalysed by acetyl-CoA acyltransferase: BW23_3087, BW23_2175.
* 3-Oxo-OPC4-CoA <=> (+)-7-Isojasmonic acid CoA. (+)-7-Isojasmonic acid CoA + Acetyl-CoA <=> CoA + 3-Oxo-OPC4-CoA (R07899, EC 2.3.1.16). Catalysed by acetyl-CoA acyltransferase: BW23_3087, BW23_2175.
* Geranylgeranyl diphosphate <=> Prephytoene diphosphate. 2 Geranylgeranyl diphosphate <=> Diphosphate + Prephytoene diphosphate (R02065, EC 2.5.1.32). Catalysed by 15-cis-phytoene synthase: hpnD (BW23_3051).
* Prephytoene diphosphate <=> 15-cis-Phytoene. Prephytoene diphosphate <=> Diphosphate + 15-cis-Phytoene (R04218, EC 2.5.1.32). Catalysed by 15-cis-phytoene synthase: hpnD.
* Acetyl-CoA <=> Acetoacetyl-CoA. 2 Acetyl-CoA <=> CoA + Acetoacetyl-CoA (R00238, EC 2.3.1.16, 2.3.1.9). Catalysed by acetyl-CoA C-acetyltransferase: BW23_1953, BW23_2120, BW23_3087, BW23_3195, BW23_3204, BW23_6235, BW23_6256; acetyl-CoA acyltransferase: BW23_3087, BW23_2175.
* trans-Anhydromevalonate 5-phosphate <=> Isopentenyl phosphate. trans-Anhydromevalonate 5-phosphate <=> Isopentenyl phosphate + CO2 (R12895, EC 4.1.1.126). Catalysed by flavin prenyltransferase: BW23_1239.
* Chorismate <=> Isochorismate (R01717, EC 5.4.4.2). Catalysed by isochorismate synthase: dhbC (BW23_194).
* 2-Phosphoglycolate <=> Glycolate. 2-Phosphoglycolate + H2O <=> Glycolate + Orthophosphate (R01334, EC 3.1.3.18). Catalysed by phosphoglycolate phosphatase: gph (BW23_1214), BW23_3311, BW23_5699, BW23_618.
* Glycolate + Oxygen <=> Glyoxylate + Hydrogen peroxide (R00475, EC 1.1.3.15). Catalysed by glycolate dehydrogenase FAD-linked subunit: BW23_1004; glycolate dehydrogenase FAD-binding subunit: BW23_1005; glycolate dehydrogenase iron-sulfur subunit: BW23_1006.
* Hydrogen peroxide <=> Oxygen. 2 Hydrogen peroxide <=> Oxygen + 2 H2O (R00009, EC 1.11.1.6). Catalysed by catalase: BW23_1702, BW23_492.
* Glyoxylate + L-Glutamate <=> 2-Oxoglutarate + Glycine. Glycine + 2-Oxoglutarate <=> Glyoxylate + L-Glutamate (R00372, EC 2.6.1.-). Catalysed by 2-aminoadipate transaminase: BW23_2513, BW23_4263.
* Glycine <=> L-Serine. 5,10-Methylenetetrahydrofolate + Glycine + H2O <=> Tetrahydrofolate + L-Serine (R00945, EC 2.1.2.1). Catalysed by glycine hydroxymethyltransferase: glyA2 (BW23_3480), BW23_935.
* Hydroxypyruvate <=> D-Glycerate. D-Glycerate + NAD+ <=> Hydroxypyruvate + NADH + H+ (R01388, EC 1.1.1.81). Catalysed by glyoxylate/hydroxypyruvate/2-ketogluconate reductase: ghrB (BW23_3253), BW23_627; glyoxylate/hydroxypyruvate reductase: BW23_1925, BW23_5961.
* Hydroxypyruvate <=> D-Glycerate. D-Glycerate + NADP+ <=> Hydroxypyruvate + NADPH + H+ (R01392, EC 1.1.1.79, 1.1.1.81). Catalysed by glyoxylate/hydroxypyruvate/2-ketogluconate reductase: ghrB, BW23_627; glyoxylate/hydroxypyruvate reductase: BW23_1925, BW23_5961.
* Glycine <=> Ammonia. Glycine + Tetrahydrofolate + NAD+ <=> 5,10-Methylenetetrahydrofolate + Ammonia + CO2 + NADH + H+ (R01221, EC 1.4.1.27). Catalysed by glycine cleavage system P protein (glycine dehydrogenase): gcvP (BW23_1570); dihydrolipoyl dehydrogenase: lpdA (BW23_237), lpdA (BW23_2781), lpdA (BW23_5911); glycine cleavage system T protein (aminomethyltransferase): gcvT (BW23_1568); glycine cleavage system H protein: gcvH (BW23_1569).
* Demethylmenaquinol <=> Menaquinol. Demethylmenaquinol + S-Adenosyl-L-methionine <=> Menaquinol + S-Adenosyl-L-homocysteine (R09736, EC 2.1.1.163). Catalysed by demethylmenaquinone methyltransferase / 2-methoxy-6-polyprenyl-1,4-benzoquinol methylase: BW23_2162.
* 3,4-Dihydroxy-L-phenylalanine <=> 4,5-seco-Dopa. 3,4-Dihydroxy-L-phenylalanine + Oxygen <=> 4,5-seco-Dopa (R08836, EC 1.13.11.-). Catalysed by 4,5-DOPA dioxygenase extradiol: BW23_1240.
* D-Fructose 6-phosphate <=> D-Mannose 6-phosphate. D-Mannose 6-phosphate <=> D-Fructose 6-phosphate (R00772, EC 5.3.1.8). Catalysed by mannose-1-phosphate guanylyltransferase / mannose-6-phosphate isomerase: BW23_4572, BW23_857.
* D-Mannose 6-phosphate <=> D-Mannose 1-phosphate (R01818, EC 5.4.2.8). Catalysed by phosphomannomutase / phosphoglucomutase: BW23_833.
* D-Mannose 1-phosphate <=> GDP-mannose. GTP + D-Mannose 1-phosphate <=> Diphosphate + GDP-mannose (R00885, EC 2.7.7.13). Catalysed by mannose-1-phosphate guanylyltransferase / mannose-6-phosphate isomerase: BW23_4572, BW23_857.
* Tetracycline <=> Chlortetracycline. Tetracycline + FADH2 + Cl- + Oxygen + H+ <=> Chlortetracycline + FAD + 2 H2O (R11478, EC 1.14.19.49). Catalysed by tetracycline 7-halogenase / FADH2 O2-dependent halogenase: BW23_5780.
* Uroporphyrinogen III <=> Precorrin 2. 2 S-Adenosyl-L-methionine + Uroporphyrinogen III <=> 2 S-Adenosyl-L-homocysteine + Precorrin 2 (R03194, EC 2.1.1.107). Catalysed by uroporphyrin-III C-methyltransferase: cobA (BW23_2412), cobA (BW23_5336), cobA (BW23_74); uroporphyrinogen III methyltransferase / synthase: BW23_2462.
* Anthranilate <=> Anthraniloyl-CoA. ATP + Anthranilate + CoA <=> AMP + Diphosphate + Anthraniloyl-CoA (R00982, EC 6.2.1.32). Catalysed by 2-aminobenzoate-CoA ligase: BW23_4057.
* Anthraniloyl-CoA <=> 2-Methylquinolin-4-ol. Anthraniloyl-CoA + 2 Malonyl-CoA <=> 2-Methylquinolin-4-ol + 3 CO2 + 3 CoA (R12049, EC 2.3.1.-). Catalysed by acyl carrier protein: BW23_2133, BW23_427, BW23_428, acpP (BW23_607), BW23_6188.
* Indoleglycerol phosphate <=> Indole. Indoleglycerol phosphate <=> Indole + D-Glyceraldehyde 3-phosphate (R02340, EC 4.2.1.20). Catalysed by tryptophan synthase alpha chain: trpA; tryptophan synthase beta chain: trpB.
* L-Methionine <=> S-Adenosyl-L-methionine. Orthophosphate + Diphosphate + S-Adenosyl-L-methionine <=> ATP + L-Methionine + H2O (R00177, EC 2.5.1.6). Catalysed by S-adenosylmethionine synthetase: metK (BW23_1804).
* (2-Aminobenzoyl)acetyl-CoA <=> (2-Aminobenzoyl)acetate. (2-Aminobenzoyl)acetyl-CoA + H2O <=> (2-Aminobenzoyl)acetate + CoA (R11542, EC 3.1.2.32). Catalysed by 2-aminobenzoylacetyl-CoA thioesterase: BW23_4061.
* L-4-Hydroxyphenylglycine + L-Arginine + L-Serine <=> Nocardicin G. 5 ATP + 3 L-4-Hydroxyphenylglycine + L-Arginine + L-Serine + H2O <=> 5 AMP + 5 Diphosphate + Nocardicin G + L-4-Hydroxyphenylglycyl-L-arginine (R10880). Catalysed by MbtH protein: BW23_95.
* Phosphoenolpyruvate <=> 3-Phosphonopyruvate (R00661, EC 5.4.2.9). Catalysed by phosphoenolpyruvate phosphomutase: aepX (BW23_4919).
* 3-Phosphonopyruvate <=> Phosphonoacetaldehyde. 3-Phosphonopyruvate <=> Phosphonoacetaldehyde + CO2 (R04053, EC 4.1.1.82). Catalysed by phosphonopyruvate decarboxylase: aepY (BW23_4918).
* N6-Hydroxy-L-lysine <=> N6-Acetyl-N6-hydroxy-L-lysine. Acetyl-CoA + N6-Hydroxy-L-lysine <=> CoA + N6-Acetyl-N6-hydroxy-L-lysine (R03168, EC 2.3.1.102). Catalysed by acetyl CoA:N6-hydroxylysine acetyl transferase: BW23_82.
* Prephenate <=> L-Arogenate. Oxaloacetate + L-Arogenate <=> L-Aspartate + Prephenate (R01731, EC 2.6.1.57). Catalysed by aromatic-amino-acid transaminase: BW23_2656, BW23_5147.
* L-Arogenate <=> L-Phenylalanine. L-Arogenate <=> L-Phenylalanine + H2O + CO2 (R00691, EC 4.2.1.51, 4.2.1.91). Catalysed by cyclohexadienyl dehydratase: BW23_1601; chorismate mutase / prephenate dehydratase: BW23_5830, pheA.
* 3-Dehydroshikimate <=> 3,4-Dihydroxybenzoate. 3-Dehydroshikimate <=> 3,4-Dihydroxybenzoate + H2O (R01627, EC 4.2.1.118). Catalysed by 3-dehydroshikimate dehydratase: BW23_3724.
* L-Glutamate + L-Cysteine => gamma-L-Glutamyl-L-cysteine. ATP + L-Glutamate + L-Cysteine <=> ADP + Orthophosphate + gamma-L-Glutamyl-L-cysteine (R00894, EC 6.3.2.2). Catalysed by glutamate---cysteine ligase: gshA (BW23_1733), gshA (BW23_2019).
* L-Histidine => Hercynine. L-Histidine + 3 S-Adenosyl-L-methionine + H+ <=> Hercynine + 3 S-Adenosyl-L-homocysteine (R01169, EC 2.1.1.44). Catalysed by L-histidine Nalpha-methyltransferase: egtD (BW23_1684).
* trans,trans-Farnesyl diphosphate <=> di-trans,poly-cis-Undecaprenyl diphosphate. trans,trans-Farnesyl diphosphate + 8 Isopentenyl diphosphate <=> di-trans,poly-cis-Undecaprenyl diphosphate + 8 Diphosphate (R06447, EC 2.5.1.31). Catalysed by undecaprenyl diphosphate synthase: uppS (BW23_2982).
* trans,trans-Farnesyl diphosphate <=> all-trans-Octaprenyl diphosphate. trans,trans-Farnesyl diphosphate + 5 Isopentenyl diphosphate <=> all-trans-Octaprenyl diphosphate + 5 Diphosphate (R09248, EC 2.5.1.90). Catalysed by octaprenyl-diphosphate synthase: BW23_1154.
* S-Farnesyl protein <=> Protein C-terminal S-farnesyl-L-cysteine. S-Farnesyl protein + H2O <=> Protein C-terminal S-farnesyl-L-cysteine + Peptide (R09845, EC 3.4.24.84). Catalysed by STE24 endopeptidase: BW23_656.
* Acyl-carrier protein + Malonyl-CoA <=> Malonyl-[acyl-carrier protein]. Malonyl-CoA + Acyl-carrier protein <=> CoA + Malonyl-[acyl-carrier protein] (R01626, EC 2.3.1.39). Catalysed by [acyl-carrier-protein] S-malonyltransferase: BW23_464, fabD (BW23_609).
* Acetyl-CoA <=> Malonyl-CoA. ATP + Acetyl-CoA + HCO3- <=> ADP + Orthophosphate + Malonyl-CoA (R00742, EC 6.4.1.2). Catalysed by acetyl-CoA carboxylase, biotin carboxylase subunit: accC (BW23_1132); acetyl-CoA carboxylase carboxyl transferase subunit alpha: accA (BW23_2906); acetyl-CoA carboxylase carboxyl transferase subunit beta: accD (BW23_4723); acetyl-CoA carboxylase biotin carboxyl carrier protein: accB (BW23_1131).
* Acetaldehyde <=> Acetate. Acetaldehyde + NAD+ + H2O <=> Acetate + NADH + H+ (R00710, EC 1.2.1.3). Catalysed by aldehyde dehydrogenase (NAD+): BW23_2466, BW23_3223, BW23_5972.
* Acetate <=> Acetyl-CoA. ATP + Acetate + CoA <=> AMP + Diphosphate + Acetyl-CoA (R00235, EC 6.2.1.1). Catalysed by acetyl-CoA synthetase: acs (BW23_2675), BW23_3395, BW23_403, acs (BW23_5613), BW23_6237.
* Propanoyl-CoA + Acetyl-CoA <=> 2-Methylacetoacetyl-CoA. Propanoyl-CoA + Acetyl-CoA <=> CoA + 2-Methylacetoacetyl-CoA (R00927, EC 2.3.1.16). Catalysed by acetyl-CoA acyltransferase: BW23_3087, BW23_2175.
* cis-beta-D-Glucosyl-2-hydroxycinnamate <=> cis-2-Hydroxycinnamate. cis-beta-D-Glucosyl-2-hydroxycinnamate + H2O <=> cis-2-Hydroxycinnamate + D-Glucose (R04998, EC 3.2.1.21). Catalysed by beta-glucosidase: BW23_5022.
* Acetaldehyde <=> Acetate. Acetaldehyde + NADP+ + H2O <=> Acetate + NADPH + H+ (R00711, EC 1.2.1.-). Catalysed by aldehyde dehydrogenase: acoD (BW23_1578).
* Malonyl-CoA <=> Dodecanoyl-[acyl-carrier protein]. Malonyl-CoA + Acetyl-CoA <=> Dodecanoyl-[acyl-carrier protein] (R11671). Catalysed by 3-oxoacyl-[acyl-carrier protein] reductase: BW23_2134, BW23_2465, BW23_2569, BW23_323, BW23_417, BW23_6061, fabG (BW23_608), BW23_6191; enoyl-[acyl-carrier protein] reductase I: BW23_3282; [acyl-carrier-protein] S-malonyltransferase: BW23_464, fabD.
* Pyruvate <=> Phosphoenolpyruvate. ATP + Pyruvate + H2O <=> AMP + Phosphoenolpyruvate + Orthophosphate (R00199, EC 2.7.9.2). Catalysed by pyruvate, water dikinase: ppsA (BW23_2995).
* Pyruvate <=> Phosphoenolpyruvate. ATP + Pyruvate <=> ADP + Phosphoenolpyruvate (R00200, EC 2.7.1.40). Catalysed by pyruvate kinase: pyk (BW23_2267).
* Pyruvate <=> Acetyl-CoA. Pyruvate + CoA + NAD+ <=> Acetyl-CoA + CO2 + NADH + H+ (R00209, EC 1.2.1.104). Catalysed by pyruvate dehydrogenase E1 component: aceE (BW23_2779); dihydrolipoyl dehydrogenase: lpdA; pyruvate dehydrogenase E2 component (dihydrolipoyllysine-residue acetyltransferase): aceF (BW23_2780).
* Oxaloacetate <=> Phosphoenolpyruvate. GTP + Oxaloacetate <=> GDP + Phosphoenolpyruvate + CO2 (R00431, EC 4.1.1.32). Catalysed by phosphoenolpyruvate carboxykinase (GTP): BW23_5194.
* Oxaloacetate <=> Phosphoenolpyruvate. ITP + Oxaloacetate <=> IDP + Phosphoenolpyruvate + CO2 (R00726, EC 4.1.1.32). Catalysed by phosphoenolpyruvate carboxykinase (GTP): BW23_5194.
* 4-Coumarate <=> 4-Hydroxystyrene. 4-Coumarate <=> 4-Hydroxystyrene + CO2 (R02952, EC 4.1.1.102). Catalysed by flavin prenyltransferase: BW23_1239.
* Feruloyl-CoA <=> 4-Hydroxy-3-methoxyphenyl-beta-hydroxypropanoyl-CoA. Feruloyl-CoA + H2O <=> 4-Hydroxy-3-methoxyphenyl-beta-hydroxypropanoyl-CoA (R05772, EC 4.1.2.61). Catalysed by feruloyl-CoA hydratase/lyase: BW23_3981.
* 4-Hydroxy-3-methoxyphenyl-beta-hydroxypropanoyl-CoA <=> 4-Hydroxy-3-methoxy-benzaldehyde. 4-Hydroxy-3-methoxyphenyl-beta-hydroxypropanoyl-CoA <=> 4-Hydroxy-3-methoxy-benzaldehyde + Acetyl-CoA (R05773, EC 4.1.2.61). Catalysed by feruloyl-CoA hydratase/lyase: BW23_3981.
* Sinapyl alcohol <=> Syringyl lignin (R03919, EC 1.11.1.21). Catalysed by catalase-peroxidase: katG (BW23_1011).
* Dopamine <=> 3,4-Dihydroxyphenylacetaldehyde. Dopamine + H2O + Oxygen <=> 3,4-Dihydroxyphenylacetaldehyde + Ammonia + Hydrogen peroxide (R04300, EC 1.4.3.4). Catalysed by monoamine oxidase: BW23_6145, BW23_6156.
* L-Tyrosine <=> 3,4-Dihydroxy-L-phenylalanine. L-Tyrosine + Oxygen <=> 3,4-Dihydroxy-L-phenylalanine + H2O (R00731, EC 1.14.18.1). Catalysed by tyrosinase: melO (BW23_4486), BW23_6019.
* L-Tyrosine <=> 3-(4-Hydroxyphenyl)pyruvate. L-Tyrosine + 2-Oxoglutarate <=> 3-(4-Hydroxyphenyl)pyruvate + L-Glutamate (R00734, EC 2.6.1.57, 2.6.1.9). Catalysed by histidinol-phosphate aminotransferase: hisC; aromatic-amino-acid transaminase: BW23_2656, BW23_5147.
* Tyramine <=> Dopamine. Tyramine + Oxygen + NADH + H+ <=> Dopamine + NAD+ + H2O (R02383, EC 1.14.18.1). Catalysed by tyrosinase: melO, BW23_6019.
* Coniferyl alcohol <=> Guaiacyl lignin (R02596, EC 1.11.1.21). Catalysed by catalase-peroxidase: katG.
* 4-Coumaryl alcohol <=> p-Hydroxyphenyl lignin (R04007, EC 1.11.1.21). Catalysed by catalase-peroxidase: katG.
* Dimethylallyl diphosphate <=> tRNA containing 6-isopentenyladenosine. Dimethylallyl diphosphate + tRNA adenine <=> Diphosphate + tRNA containing 6-isopentenyladenosine (R01122, EC 2.5.1.75). Catalysed by tRNA dimethylallyltransferase: miaA (BW23_975).
* Dimethylallyl diphosphate <=> 1-Hydroxy-2-methyl-2-butenyl 4-diphosphate. Dimethylallyl diphosphate + 2 Oxidized ferredoxin + H2O <=> 1-Hydroxy-2-methyl-2-butenyl 4-diphosphate + 2 Reduced ferredoxin + 2 H+ (R08210, EC 1.17.7.4). Catalysed by 4-hydroxy-3-methylbut-2-en-1-yl diphosphate reductase: ispH.
* Menaquinone <=> Menaquinol. Menaquinone + H+ + NADH <=> Menaquinol + NAD+ (R02964, EC 1.6.5.2). Catalysed by NAD(P)H dehydrogenase (quinone): BW23_4505; NAD(P)H dehydrogenase (quinone): BW23_1446, wrbA (BW23_291); NAD(P)H dehydrogenase (quinone): BW23_4158.
* Isochorismate <=> (2S,3S)-2,3-Dihydro-2,3-dihydroxybenzoate. Isochorismate + H2O <=> (2S,3S)-2,3-Dihydro-2,3-dihydroxybenzoate + Pyruvate (R03037, EC 3.3.2.1). Catalysed by bifunctional isochorismate lyase / aryl carrier protein: BW23_192.
* (2S,3S)-2,3-Dihydro-2,3-dihydroxybenzoate <=> 2,3-Dihydroxybenzoate. (2S,3S)-2,3-Dihydro-2,3-dihydroxybenzoate + NAD+ <=> 2,3-Dihydroxybenzoate + NADH + H+ (R01505, EC 1.3.1.28). Catalysed by 2,3-dihydro-2,3-dihydroxybenzoate dehydrogenase: BW23_189.
* 2,3-Dihydroxybenzoate <=> Enterochelin. 6 ATP + 3 2,3-Dihydroxybenzoate + 3 L-Serine <=> Enterochelin + 6 AMP + 6 Diphosphate (R07644, EC 6.3.2.14). Catalysed by bifunctional isochorismate lyase / aryl carrier protein: BW23_192; 2,3-dihydroxybenzoate---[aryl-carrier protein] ligase: BW23_193.
* Phylloquinol <=> Phylloquinone. Phylloquinone + NADH + H+ <=> Phylloquinol + NAD+ (R03816, EC 1.6.5.2). Catalysed by NAD(P)H dehydrogenase (quinone): BW23_4505; NAD(P)H dehydrogenase (quinone): BW23_1446, wrbA; NAD(P)H dehydrogenase (quinone): BW23_4158.
* Diacetyl <=> (S)-Acetoin. Diacetyl + NADH + H+ <=> (S)-Acetoin + NAD+ (R09078, EC 1.1.1.304). Catalysed by meso-butanediol dehydrogenase / (S,S)-butanediol dehydrogenase / diacetyl reductase: BW23_5571.
* L-Valine <=> 3-Methyl-2-oxobutanoic acid. L-Valine + Pyruvate <=> 3-Methyl-2-oxobutanoic acid + L-Alanine (R01215, EC 2.6.1.66). Catalysed by alanine-synthesizing transaminase: BW23_3137.
* 2-Oxoglutarate <=> Succinyl-CoA. 2-Oxoglutarate + CoA + NAD+ <=> Succinyl-CoA + CO2 + NADH + H+ (R08549, EC 1.2.1.105). Catalysed by 2-oxoglutarate dehydrogenase E1 component: sucA (BW23_239); dihydrolipoyl dehydrogenase: lpdA; 2-oxoglutarate dehydrogenase E2 component (dihydrolipoamide succinyltransferase): sucB (BW23_238).
* L-Glutamate <=> 2-Oxoglutarate. 2 L-Glutamate + NADP+ <=> L-Glutamine + 2-Oxoglutarate + NADPH + H+ (R00114, EC 1.4.1.13). Catalysed by glutamate synthase (NADPH) large chain: BW23_1347; glutamate synthase (NADPH) small chain: gltD (BW23_1346).
* L-Glutamate <=> L-Glutamyl 5-phosphate. ATP + L-Glutamate <=> ADP + L-Glutamyl 5-phosphate (R00239, EC 2.7.2.11). Catalysed by glutamate 5-kinase: proB (BW23_1150).
* L-Glutamate <=> N-Acetyl-L-glutamate. Acetyl-CoA + L-Glutamate <=> CoA + N-Acetyl-L-glutamate (R00259, EC 2.3.1.1). Catalysed by glutamate N-acetyltransferase / amino-acid N-acetyltransferase: argJ (BW23_1176); amino-acid N-acetyltransferase: argA (BW23_2752).
* N-Acetyl-L-glutamate <=> N-Acetyl-L-glutamate 5-phosphate. ATP + N-Acetyl-L-glutamate <=> ADP + N-Acetyl-L-glutamate 5-phosphate (R02649, EC 2.7.2.8). Catalysed by acetylglutamate kinase: argB (BW23_1790).
* L-Glutamate + L-Aspartate 4-semialdehyde <=> 2-Oxoglutarate + L-2,4-Diaminobutanoate (R06977, EC 2.6.1.76). Catalysed by diaminobutyrate-2-oxoglutarate transaminase: BW23_5770.
* Uroporphyrinogen I <=> Coproporphyrinogen I. Uroporphyrinogen I <=> Coproporphyrinogen I + 4 CO2 (R04972, EC 4.1.1.37). Catalysed by uroporphyrinogen decarboxylase: hemE.
* Protoporphyrin <=> Magnesium protoporphyrin. ATP + Protoporphyrin + Magnesium cation + H2O <=> ADP + Orthophosphate + Magnesium protoporphyrin + 2 H+ (R03877, EC 6.6.1.1). Catalysed by magnesium chelatase subunit I: BW23_68.
* Heme <=> Heme O. Heme + H2O + trans,trans-Farnesyl diphosphate <=> Heme O + Diphosphate (R07411, EC 2.5.1.141). Catalysed by heme o synthase: cyoE (BW23_2047).
* Heme O <=> Heme A. Heme O + H2O + 2 Acceptor <=> Heme A + 2 Reduced acceptor (R07412, EC 1.17.99.9). Catalysed by heme a synthase: BW23_2046.
* Heme <=> Biliverdin-IX-delta. Heme + 3 Reduced acceptor + 3 Oxygen <=> Biliverdin-IX-delta + CO + Fe2+ + 3 Acceptor + 3 H2O (R11816, EC 1.14.99.58). Catalysed by heme oxygenase (biliverdin-IX-beta and delta-forming): BW23_1476.
* 3-Phospho-D-glycerate <=> 3-Phospho-D-glyceroyl phosphate. ATP + 3-Phospho-D-glycerate <=> ADP + 3-Phospho-D-glyceroyl phosphate (R01512, EC 2.7.2.3). Catalysed by phosphoglycerate kinase: BW23_2266.
* 3-Phospho-D-glycerate <=> 3-Phosphonooxypyruvate. 3-Phospho-D-glycerate + NAD+ <=> 3-Phosphonooxypyruvate + NADH + H+ (R01513, EC 1.1.1.95). Catalysed by D-3-phosphoglycerate dehydrogenase / 2-oxoglutarate reductase: BW23_1751.
* L-Serine <=> Pyruvate. L-Serine <=> Pyruvate + Ammonia (R00220, EC 4.3.1.17, 4.3.1.19). Catalysed by L-serine dehydratase: BW23_1572, BW23_3598; threonine dehydratase: ilvA (BW23_2158), psdht (BW23_3039); L-serine/L-threonine ammonia-lyase: BW23_482.
* L-Serine <=> O-Phospho-L-serine. O-Phospho-L-serine + H2O <=> L-Serine + Orthophosphate (R00582, EC 3.1.3.3). Catalysed by phosphoserine phosphatase: serB (BW23_3207).
* O-Phospho-L-serine <=> 3-Phosphonooxypyruvate. O-Phospho-L-serine + 2-Oxoglutarate <=> 3-Phosphonooxypyruvate + L-Glutamate (R04173, EC 2.6.1.52). Catalysed by phosphoserine aminotransferase: serC (BW23_692).
* L-Cystathionine <=> L-Cysteine. L-Cystathionine + H2O <=> L-Cysteine + Ammonia + 2-Oxobutanoate (R01001, EC 4.4.1.1). Catalysed by cystathionine gamma-lyase: BW23_5276.
* L-Cystathionine <=> L-Homocysteine. L-Cystathionine + H2O <=> L-Homocysteine + Ammonia + Pyruvate (R01286, EC 4.4.1.13). Catalysed by cysteine-S-conjugate beta-lyase: metC (BW23_3206).
* L-Homocysteine <=> L-Methionine. 5-Methyltetrahydrofolate + L-Homocysteine <=> Tetrahydrofolate + L-Methionine (R00946, EC 2.1.1.13). Catalysed by 5-methyltetrahydrofolate--homocysteine methyltransferase: metH (BW23_1966), BW23_1967.
* 2-(2'-Methylthio)ethylmalic acid <=> 3-(2'-Methylthio)ethylmalic acid (R08620, EC 4.2.1.170). Catalysed by 3-isopropylmalate/(R)-2-methylmalate dehydratase large subunit: leuC.
* 2-Oxo-5-methylthiopentanoic acid <=> Homomethionine. 2-Oxo-5-methylthiopentanoic acid + L-Amino acid <=> Homomethionine + 2-Oxo acid (R08622, EC 2.6.1.-). Catalysed by branched-chain amino acid aminotransferase: ilvE.
* L-Homocysteine <=> L-Methionine. 5-Methyltetrahydropteroyltri-L-glutamate + L-Homocysteine <=> Tetrahydropteroyltri-L-glutamate + L-Methionine (R04405, EC 2.1.1.14). Catalysed by 5-methyltetrahydropteroyltriglutamate--homocysteine methyltransferase: metE (BW23_719).
* D-Glycerate <=> 2-Phospho-D-glycerate. D-Glycerate + ATP <=> 2-Phospho-D-glycerate + ADP (R08572, EC 2.7.1.165). Catalysed by glycerate 2-kinase: BW23_3064.
* 2-Phospho-D-glycerate <=> Phosphoenolpyruvate. 2-Phospho-D-glycerate <=> Phosphoenolpyruvate + H2O (R00658, EC 4.2.1.11). Catalysed by enolase 1/2/3: eno (BW23_2809).
* 2-Phospho-D-glycerate <=> 3-Phospho-D-glycerate (R01518, EC 5.4.2.11). Catalysed by 2,3-bisphosphoglycerate-dependent phosphoglycerate mutase: gpmA (BW23_2027); 2,3-bisphosphoglycerate-dependent phosphoglycerate mutase: BW23_1050.
* Ammonia <=> Carbamoyl phosphate. ATP + Ammonia + HCO3- <=> ADP + Carbamoyl phosphate + H2O (R00150, EC 2.7.2.2). Catalysed by carbamate kinase: arcC (BW23_3539).
* Ammonia <=> L-Glutamine. L-Glutamine + H2O <=> L-Glutamate + Ammonia (R00256, EC 3.5.1.2, 6.3.5.5). Catalysed by glutaminase: glsA (BW23_3375); carbamoyl-phosphate synthase large subunit: carB; carbamoyl-phosphate synthase small subunit: carA.
* L-Proline <=> (S)-1-Pyrroline-5-carboxylate. L-Proline + NAD+ <=> (S)-1-Pyrroline-5-carboxylate + NADH + H+ (R01248, EC 1.5.1.2). Catalysed by pyrroline-5-carboxylate reductase: proC (BW23_1008).
* L-Proline <=> (S)-1-Pyrroline-5-carboxylate. L-Proline + NADP+ <=> (S)-1-Pyrroline-5-carboxylate + NADPH + H+ (R01251, EC 1.5.1.2). Catalysed by pyrroline-5-carboxylate reductase: proC.
* L-Proline <=> (S)-1-Pyrroline-5-carboxylate. L-Proline + Quinone <=> (S)-1-Pyrroline-5-carboxylate + Hydroquinone (R01253, EC 1.5.5.2). Catalysed by RHH-type transcriptional regulator, proline utilization regulon repressor / proline dehydrogenase / delta 1-pyrroline-5-carboxylate dehydrogenase: BW23_1598.
* ATP + Glycerol <=> ADP + sn-Glycerol 3-phosphate (R00847, EC 2.7.1.30). Catalysed by glycerol kinase: glpK (BW23_2213).
* Links 1-Acylglycerol and Glycerol. 1-Acylglycerol + H2O <=> Glycerol + Fatty acid (R01351, EC 3.1.1.23). Catalysed by acylglycerol lipase: BW23_676.
* Links D-Glyceraldehyde and D-Glycerate. D-Glyceraldehyde + NAD+ + H2O <=> D-Glycerate + NADH + H+ (R01752, EC 1.2.1.3). Catalysed by aldehyde dehydrogenase (NAD+): BW23_2466, BW23_3223, BW23_5972.
* Links Triacylglycerol and 1,2-Diacyl-sn-glycerol. Triacylglycerol + H2O <=> 1,2-Diacyl-sn-glycerol + Fatty acid (R02250, EC 3.1.1.3). Catalysed by triacylglycerol lipase: lipA (BW23_4675).
* CDP-diacylglycerol <=> Phosphatidylserine. CDP-diacylglycerol + L-Serine <=> CMP + Phosphatidylserine (R01800, EC 2.7.8.8). Catalysed by CDP-diacylglycerol---serine O-phosphatidyltransferase: pssA (BW23_2601), pssA (BW23_5509).
* Phosphatidylserine <=> Phosphatidylethanolamine. Phosphatidylserine <=> Phosphatidylethanolamine + CO2 (R02055, EC 4.1.1.65). Catalysed by phosphatidylserine decarboxylase: BW23_2600.
* Phosphatidate <=> CDP-diacylglycerol. CTP + Phosphatidate <=> Diphosphate + CDP-diacylglycerol (R01799, EC 2.7.7.41). Catalysed by phosphatidate cytidylyltransferase: BW23_2983, BW23_357.
* Phosphatidate <=> 1-Acyl-sn-glycerol 3-phosphate. Phosphatidate + CoA <=> 1-Acyl-sn-glycerol 3-phosphate + Acyl-CoA (R02241, EC 2.3.1.51). Catalysed by 1-acyl-sn-glycerol-3-phosphate acyltransferase: BW23_2195, BW23_871.
* Phosphatidylcholine <=> 1,2-Diacyl-sn-glycerol. Phosphatidylcholine + H2O <=> 1,2-Diacyl-sn-glycerol + Choline phosphate (R01312, EC 3.1.4.3). Catalysed by phospholipase C: BW23_1737, BW23_1928, BW23_5191, BW23_564.
* 1,2-Diacyl-sn-glycerol <=> Phosphatidate. ATP + 1,2-Diacyl-sn-glycerol <=> ADP + Phosphatidate (R02240, EC 2.7.1.107). Catalysed by diacylglycerol kinase (ATP): BW23_2590.
* Phosphatidylethanolamine <=> 1,2-Diacyl-sn-glycerol. Phosphatidylethanolamine + H2O <=> 1,2-Diacyl-sn-glycerol + Ethanolamine phosphate (R02052, EC 3.1.4.3). Catalysed by phospholipase C: BW23_1737, BW23_1928, BW23_5191, BW23_564.
* Phosphatidylethanolamine <=> Phosphatidyl-N-methylethanolamine. S-Adenosyl-L-methionine + Phosphatidylethanolamine <=> S-Adenosyl-L-homocysteine + Phosphatidyl-N-methylethanolamine (R02056, EC 2.1.1.17). Catalysed by phosphatidylethanolamine/phosphatidyl-N-methylethanolamine N-methyltransferase: BW23_5305.
